# Quorum sensing - Wolbachia endosymbiont of Brugia pahangi
KEGG pathway web02024
Organism: Wolbachia endosymbiont of Brugia pahangi (Prokaryotes > Bacteria > Alphaproteobacteria > Wolbachia)
Projected from a reference pathway through KEGG orthologs, so not all of it need apply to this organism.
Class: Cellular Processes > Cellular community - prokaryotes

Quorum sensing (QS) is a regulatory system that allows bacteria to share information about cell density and adjust gene expression accordingly. All QS bacteria produce and release chemical signal molecules called autoinducers (AIs) that increase in concentration as a function of cell density. The most commonly studied AIs belong to one of the following three categories: acylated homoserine lactones, also referred to as AI-1, used by Gram-negative bacteria; peptide signals, used by Gram-positive bacteria; and AI-2, used by both Gram-negative and Gram-positive bacteria. QS can be divided into at least 4 steps: production of AIs by the bacterial cell; release of AIs, either actively or passively, into the surrounding environment; recognition of AIs by specific receptors; and leading to changes in gene regulation once they exceed a threshold concentration. The processes controlled by QS include virulence, competence, conjugation, antibiotic production, motility, sporulation, and biofilm formation.

## Genes
- WBP_0562: GTP cyclohydrolase II family protein [K01497; EC 3.5.4.25]
- ribD (WBP_0031): riboflavin biosynthesis protein RibD [K11752; EC 3.5.4.26, 1.1.1.193]
- yidC (WBP_0538): membrane protein insertase, YidC/Oxa1 family domain protein [K03217]
- secG (WBP_0499): preprotein translocase, SecG subunit [K03075]
- secY (WBP_0446): preprotein translocase, SecY subunit [K03076]
- yajC (WBP_0631): preprotein translocase, YajC subunit [K03210]
- secA (WBP_0579): preprotein translocase, SecA subunit [K03070; EC 7.4.2.8]
- ftsY (WBP_0903): signal recognition particle-docking protein FtsY [K03110]
- secB (WBP_0155): protein-export chaperone SecB [K03071]
- ffh (WBP_0058): signal recognition particle protein [K03106; EC 3.6.5.4]

## Compounds on the reference map, across all species
Oxygen; Orthophosphate; Sulfate; Succinate semialdehyde; 4-Aminobutanoate; L-Noradrenaline; L-Adrenaline; L-Fucose; N-Butyryl-L-homoserine lactone; N-(3-Oxooctanoyl)homoserine lactone; N-Heptanoylhomoserine lactone; N-(3-Hydroxy-7-cis-tetradecenoyl)homoserine lactone; 2-Heptyl-3-hydroxy-quinolone; AI-2; 3',5'-Cyclic diGMP; CAI-1; N-Acyl-L-homoserine lactone; cis-11-Methyl-2-dodecenoic acid; 2-Heptyl-4(1H)-quinolone; N-(4-Coumaroyl)-L-homoserine lactone; (4S)-4-Hydroxy-5-phosphooxypentane-2,3-dione; N-(3-Hydroxybutanoyl)-L-homoserine lactone; N-Hexanoyl-L-homoserine lactone; N-(3-Oxohexanoyl)-L-homoserine lactone; N-Octanoyl-L-homoserine lactone; N-3-Hydroxyoctanoyl-L-homoserine lactone; N-3-Oxo-dodecanoyl-L-homoserine lactone; cis-2-Dodecenoic acid; AIP-1; CSP; CSP; Blp; SHP2; SHP3; cCF10; iCF10; cAD1; iAD1; ComX pheromone; PhrA pentapeptide; PhrC pentapeptide; PhrE pentapeptide; PhrF pentapeptide; PhrG pentapeptide; PhrH pentapeptide; PhrK pentapeptide; NprX peptide; PapR peptide; AIP-2; AIP-3; AIP-4; AgrD peptide; AgrD1 peptide; GBAP; R-THMF
